One subsystem of Path2Models BMID000000142160, a genome-scale metabolic model of Clostridium difficile BI1: 9 reactions and 5 genes.
The model assigns no subsystems; reactions are grouped by the KEGG pathway of their KEGG reaction, so a group may be only a fragment of its pathway. Arrows are two-way because the pipeline did not curate directions.

- H(+) + ATP + flavin mononucleotide ⇌ diphosphate(3-) + FAD in the intracellular. ATP:FMN adenylyltransferase (EC 2.7.7.2), encoded by CDBI1_06030.
- 3 H2O + GTP ⇌ 2 H(+) + diphosphate(3-) + formate + 2,5-diamino-4-hydroxy-6-(5-phosphonatoribosylamino)pyrimidine(3-) in the intracellular. GTP 7,8-8,9-dihydrolase (diphosphate-forming) (EC 3.5.4.25), encoded by CDBI1_08370.
- H(+) + H2O + 2,5-diamino-4-hydroxy-6-(5-phosphonatoribosylamino)pyrimidine(3-) ⇌ NH4(+) + 5-amino-6-(5-phospho-D-ribosylamino)uracil in the intracellular. 2,5-Diamino-6-hydroxy-4-(5-phosphoribosylamino)-pyrimidine 2-aminohydrolase (EC 3.5.4.26), encoded by CDBI1_08380.
- H(+) + 5-amino-6-(5-phospho-D-ribosylamino)uracil + NADPH ⇌ 5-amino-6-(5-phospho-D-ribitylamino)uracil + NADP(+) in the intracellular. 5-amino-6-(5-phosphoribitylamino)uracil:NADP+ 1'-oxidoreductase (EC 1.1.1.193), encoded by CDBI1_08380.
- H(+) + 1-deoxy-L-glycero-tetrulose 4-phosphate + formate ⇌ D-ribulose 5-phosphate(2-) in the intracellular. D-ribulose 5-phosphate formate-lyase (L-3,4-dihydroxybutan-2-one 4-phosphate-forming) (EC 4.1.99.12), encoded by CDBI1_08370.
- H(+) + flavin mononucleotide + ADP ⇌ riboflavin + ATP in the intracellular. ATP:riboflavin 5'-phosphotransferase (EC 2.7.1.26), encoded by CDBI1_06030.
- H(+) + riboflavin + 5-amino-6-(D-ribitylamino)uracil ⇌ H(+) + 2 6,7-dimethyl-8-(1-D-ribityl)lumazine in the intracellular. 6,7-Dimethyl-8-(1-D-ribityl)lumazine:6,7-dimethyl-8-(1-D-ribityl)lumazine 2,3-butanediyltransferase (EC 2.5.1.9), encoded by CDBI1_08375.
- H(+) + 6,7-dimethyl-8-(1-D-ribityl)lumazine + 2 H2O + phosphate ⇌ H(+) + 1-deoxy-L-glycero-tetrulose 4-phosphate + 5-amino-6-(D-ribitylamino)uracil in the intracellular. 5-amino-6-(D-ribitylamino)uracil butanedionetransferase (EC 2.5.1.78, 2.5.1.9), encoded by CDBI1_08365.
- H(+) + CDP + flavin mononucleotide ⇌ riboflavin + CTP(3-) in the intracellular. CTP:riboflavin 5'-phosphotransferase (EC 2.7.1.161), encoded by CDBI1_06030.

Genes: CDBI1_08370, CDBI1_06030, CDBI1_08380, CDBI1_08365, CDBI1_08375

Subsystem: Riboflavin metabolism